A KEGG organism pathway
Organism: Mustela nigripes (black-footed ferret) (Eukaryotes > Animals > Mammals > Carnivora) (part 2 of 2)
Genes are placed on KEGG's reference pathway by orthology. The organism may not use every step.

Reaction sequence 2
25. Butanoyl-CoA <=> Crotonoyl-CoA. Butanoyl-CoA + FAD <=> FADH2 + Crotonoyl-CoA (R01175, EC 1.3.3.6, 1.3.8.1, 1.3.8.7). Catalysed by acyl-CoA oxidase: ACOX1, ACOX3; butyryl-CoA dehydrogenase: ACADS; acyl-CoA dehydrogenase: ACADM; short-chain 2-methylacyl-CoA dehydrogenase: ACADSB.
26. Crotonoyl-CoA <=> (S)-3-Hydroxybutanoyl-CoA. (S)-3-Hydroxybutanoyl-CoA <=> Crotonoyl-CoA + H2O (R03026, EC 4.2.1.17). Catalysed by enoyl-CoA hydratase: ECHS1; enoyl-CoA hydratase / 3-hydroxyacyl-CoA dehydrogenase / 3,2-trans-enoyl-CoA isomerase: EHHADH; enoyl-CoA hydratase / long-chain 3-hydroxyacyl-CoA dehydrogenase: HADHA.
27. (S)-3-Hydroxybutanoyl-CoA <=> Acetoacetyl-CoA. (S)-3-Hydroxybutanoyl-CoA + NAD+ <=> Acetoacetyl-CoA + NADH + H+ (R01975, EC 1.1.1.35). Catalysed by 3-hydroxyacyl-CoA dehydrogenase: HADH; enoyl-CoA hydratase / 3-hydroxyacyl-CoA dehydrogenase / 3,2-trans-enoyl-CoA isomerase: EHHADH.
28. Acetoacetyl-CoA <=> Acetyl-CoA. 2 Acetyl-CoA <=> CoA + Acetoacetyl-CoA (R00238, EC 2.3.1.16, 2.3.1.9). Catalysed by acetyl-CoA C-acetyltransferase: ACAT2, ACAT1; acetyl-CoA acyltransferase 2: ACAA2; acetyl-CoA acyltransferase: HADHB; acetyl-CoA acyltransferase 1: ACAA1.

Reaction sequence 3
1. Acyl-CoA + Acetyl-CoA => 3-Oxoacyl-CoA. Acyl-CoA + Acetyl-CoA <=> CoA + 3-Oxoacyl-CoA (R00391, EC 2.3.1.16). Catalysed by acetyl-CoA acyltransferase 2: ACAA2; acetyl-CoA acyltransferase: HADHB.
2. 3-Oxoacyl-CoA => (3S)-3-Hydroxyacyl-CoA. (3S)-3-Hydroxyacyl-CoA + NAD+ <=> 3-Oxoacyl-CoA + NADH + H+ (R01778, EC 1.1.1.211, 1.1.1.35). Catalysed by 3-hydroxyacyl-CoA dehydrogenase: HADH; enoyl-CoA hydratase / long-chain 3-hydroxyacyl-CoA dehydrogenase: HADHA.
3. (3S)-3-Hydroxyacyl-CoA => trans-2,3-Dehydroacyl-CoA. (3S)-3-Hydroxyacyl-CoA <=> trans-2,3-Dehydroacyl-CoA + H2O (R02685, EC 4.2.1.17). Catalysed by enoyl-CoA hydratase: ECHS1; enoyl-CoA hydratase / long-chain 3-hydroxyacyl-CoA dehydrogenase: HADHA.
4. trans-2,3-Dehydroacyl-CoA => Acyl-CoA. Acyl-CoA + NADP+ <=> trans-2,3-Dehydroacyl-CoA + NADPH + H+ (R07162, EC 1.3.1.38). Catalysed by mitochondrial enoyl-[acyl-carrier protein] reductase / trans-2-enoyl-CoA reductase: MECR.
5. From the substrate of step 1: Butanoyl-CoA + Acetyl-CoA <=> 3-Oxohexanoyl-CoA. Reaction R01177 (ACAT2, ACAT1, ACAA2, HADHB, ACAA1), as in step 24 of reaction sequence 2.
6. 3-Oxohexanoyl-CoA <=> (S)-Hydroxyhexanoyl-CoA. Reaction R04748 (HADH, EHHADH, HADHA), as in step 23 of reaction sequence 2.
7. (S)-Hydroxyhexanoyl-CoA <=> trans-Hex-2-enoyl-CoA. Reaction R04749 (ECHS1, EHHADH, HADHA), as in step 22 of reaction sequence 2.
8. trans-Hex-2-enoyl-CoA => Hexanoyl-CoA. trans-Hex-2-enoyl-CoA + NADPH + H+ <=> Hexanoyl-CoA + NADP+ (R06985, EC 1.3.1.38). Catalysed by mitochondrial enoyl-[acyl-carrier protein] reductase / trans-2-enoyl-CoA reductase: MECR.
9. Hexanoyl-CoA + Acetyl-CoA <=> 3-Oxooctanoyl-CoA. Reaction R04747 (ACAA2, HADHB, ACAA1), as in step 20 of reaction sequence 2.
10. 3-Oxooctanoyl-CoA <=> (S)-3-Hydroxyoctanoyl-CoA. Reaction R04745 (HADH, EHHADH, HADHA), as in step 19 of reaction sequence 2.
11. (S)-3-Hydroxyoctanoyl-CoA <=> trans-Oct-2-enoyl-CoA. Reaction R04746 (ECHS1, EHHADH, HADHA), as in step 18 of reaction sequence 2.
12. trans-Oct-2-enoyl-CoA => Octanoyl-CoA. Octanoyl-CoA + NADP+ <=> trans-Oct-2-enoyl-CoA + NADPH + H+ (R03776, EC 1.3.1.38). Catalysed by mitochondrial enoyl-[acyl-carrier protein] reductase / trans-2-enoyl-CoA reductase: MECR.
13. Octanoyl-CoA + Acetyl-CoA <=> 3-Oxodecanoyl-CoA. Reaction R03778 (ACAA2, HADHB, ACAA1), as in step 16 of reaction sequence 2.
14. 3-Oxodecanoyl-CoA <=> (S)-Hydroxydecanoyl-CoA. Reaction R04743 (HADH, EHHADH, HADHA), as in step 15 of reaction sequence 2.
15. (S)-Hydroxydecanoyl-CoA <=> trans-Dec-2-enoyl-CoA. Reaction R04744 (ECHS1, EHHADH, HADHA), as in step 14 of reaction sequence 2.
16. trans-Dec-2-enoyl-CoA => Decanoyl-CoA. Decanoyl-CoA + NADP+ <=> trans-Dec-2-enoyl-CoA + NADPH + H+ (R04753, EC 1.3.1.38). Catalysed by mitochondrial enoyl-[acyl-carrier protein] reductase / trans-2-enoyl-CoA reductase: MECR.
17. Decanoyl-CoA + Acetyl-CoA <=> 3-Oxododecanoyl-CoA. Reaction R04742 (ACAA2, HADHB, ACAA1), as in step 12 of reaction sequence 2.
18. 3-Oxododecanoyl-CoA <=> (S)-3-Hydroxydodecanoyl-CoA. Reaction R04741 (HADH, EHHADH, HADHA), as in step 11 of reaction sequence 2.
19. (S)-3-Hydroxydodecanoyl-CoA <=> 2-trans-Dodecenoyl-CoA. Reaction R04170 (ECHS1, EHHADH, HADHA), as in step 10 of reaction sequence 2.
20. 2-trans-Dodecenoyl-CoA => Lauroyl-CoA. Lauroyl-CoA + NADP+ <=> 2-trans-Dodecenoyl-CoA + NADPH + H+ (R03856, EC 1.3.1.38). Catalysed by mitochondrial enoyl-[acyl-carrier protein] reductase / trans-2-enoyl-CoA reductase: MECR.
21. Lauroyl-CoA + Acetyl-CoA <=> 3-Oxotetradecanoyl-CoA. Reaction R03858 (ACAA2, HADHB, ACAA1), as in step 8 of reaction sequence 2.
22. 3-Oxotetradecanoyl-CoA <=> (S)-3-Hydroxytetradecanoyl-CoA. Reaction R04739 (HADH, EHHADH, HADHA), as in step 7 of reaction sequence 2.
23. (S)-3-Hydroxytetradecanoyl-CoA <=> trans-Tetradec-2-enoyl-CoA. Reaction R04740 (ECHS1, EHHADH, HADHA), as in step 6 of reaction sequence 2.
24. trans-Tetradec-2-enoyl-CoA => Tetradecanoyl-CoA. Tetradecanoyl-CoA + NADP+ <=> trans-Tetradec-2-enoyl-CoA + NADPH + H+ (R03989, EC 1.3.1.38). Catalysed by mitochondrial enoyl-[acyl-carrier protein] reductase / trans-2-enoyl-CoA reductase: MECR.
25. Tetradecanoyl-CoA + Acetyl-CoA <=> 3-Oxopalmitoyl-CoA. Reaction R03991 (ACAA2, HADHB, ACAA1), as in step 4 of reaction sequence 2.
26. 3-Oxopalmitoyl-CoA <=> (S)-3-Hydroxyhexadecanoyl-CoA. Reaction R04737 (HADH, EHHADH, HADHA), as in step 3 of reaction sequence 2.
27. (S)-3-Hydroxyhexadecanoyl-CoA <=> trans-Hexadec-2-enoyl-CoA. Reaction R04738 (ECHS1, EHHADH, HADHA), as in step 2 of reaction sequence 2.
28. trans-Hexadec-2-enoyl-CoA => Palmitoyl-CoA. Palmitoyl-CoA + NADP+ <=> trans-Hexadec-2-enoyl-CoA + NADPH + H+ (R01278, EC 1.3.1.38). Catalysed by mitochondrial enoyl-[acyl-carrier protein] reductase / trans-2-enoyl-CoA reductase: MECR.

Reaction sequence 4
1. (6Z,9Z,12Z,15Z,18Z,21Z)-Tetracosahexaenoyl-CoA => (2E,6Z,9Z,12Z,15Z,18Z,21Z)-Tetracosaheptaenoyl-CoA. (6Z,9Z,12Z,15Z,18Z,21Z)-Tetracosahexaenoyl-CoA + Oxygen <=> (2E,6Z,9Z,12Z,15Z,18Z,21Z)-Tetracosaheptaenoyl-CoA + Hydrogen peroxide (R07934, EC 1.3.3.6). Catalysed by acyl-CoA oxidase: ACOX1, ACOX3.
2. (2E,6Z,9Z,12Z,15Z,18Z,21Z)-Tetracosaheptaenoyl-CoA => (3R,6Z,9Z,12Z,15Z,18Z,21Z)-3-Hydroxytetracosahexaenoyl-CoA. (3R,6Z,9Z,12Z,15Z,18Z,21Z)-3-Hydroxytetracosahexaenoyl-CoA <=> (2E,6Z,9Z,12Z,15Z,18Z,21Z)-Tetracosaheptaenoyl-CoA + H2O (R07935, EC 4.2.1.119). Catalysed by (3R)-3-hydroxyacyl-CoA dehydrogenase / 3a,7a,12a-trihydroxy-5b-cholest-24-enoyl-CoA hydratase / enoyl-CoA hydratase 2: HSD17B4 (132027375).
3. (3R,6Z,9Z,12Z,15Z,18Z,21Z)-3-Hydroxytetracosahexaenoyl-CoA => (6Z,9Z,12Z,15Z,18Z,21Z)-3-Oxotetracosahexaenoyl-CoA. (3R,6Z,9Z,12Z,15Z,18Z,21Z)-3-Hydroxytetracosahexaenoyl-CoA + NAD+ <=> (6Z,9Z,12Z,15Z,18Z,21Z)-3-Oxotetracosahexaenoyl-CoA + NADH + H+ (R07936, EC 1.1.1.-). Catalysed by (3R)-3-hydroxyacyl-CoA dehydrogenase / 3a,7a,12a-trihydroxy-5b-cholest-24-enoyl-CoA hydratase / enoyl-CoA hydratase 2: HSD17B4.
4. (6Z,9Z,12Z,15Z,18Z,21Z)-3-Oxotetracosahexaenoyl-CoA => (4Z,7Z,10Z,13Z,16Z,19Z)-Docosahexaenoyl-CoA. (4Z,7Z,10Z,13Z,16Z,19Z)-Docosahexaenoyl-CoA + Acetyl-CoA <=> CoA + (6Z,9Z,12Z,15Z,18Z,21Z)-3-Oxotetracosahexaenoyl-CoA (R07937, EC 2.3.1.16, 2.3.1.176). Catalysed by acetyl-CoA acyltransferase 1: ACAA1; sterol carrier protein 2: SCP2 (132000888).
5. New starting compound: (6Z,9Z,12Z,15Z,18Z)-Tetracosapentaenoyl-CoA => (2E,6Z,9Z,12Z,15Z,18Z)-Tetracosahexaenoyl-CoA. (6Z,9Z,12Z,15Z,18Z)-Tetracosapentaenoyl-CoA + Oxygen <=> (2E,6Z,9Z,12Z,15Z,18Z)-Tetracosahexaenoyl-CoA + Hydrogen peroxide (R07950, EC 1.3.3.6). Catalysed by acyl-CoA oxidase: ACOX1, ACOX3.
6. (2E,6Z,9Z,12Z,15Z,18Z)-Tetracosahexaenoyl-CoA => (3R,6Z,9Z,12Z,15Z,18Z)-3-Hydroxytetracosapentaenoyl-CoA. (3R,6Z,9Z,12Z,15Z,18Z)-3-Hydroxytetracosapentaenoyl-CoA <=> (2E,6Z,9Z,12Z,15Z,18Z)-Tetracosahexaenoyl-CoA + H2O (R07951, EC 4.2.1.119). Catalysed by (3R)-3-hydroxyacyl-CoA dehydrogenase / 3a,7a,12a-trihydroxy-5b-cholest-24-enoyl-CoA hydratase / enoyl-CoA hydratase 2: HSD17B4.
7. (3R,6Z,9Z,12Z,15Z,18Z)-3-Hydroxytetracosapentaenoyl-CoA => (6Z,9Z,12Z,15Z,18Z)-3-Oxotetracosapentaenoyl-CoA. (3R,6Z,9Z,12Z,15Z,18Z)-3-Hydroxytetracosapentaenoyl-CoA + NAD+ <=> (6Z,9Z,12Z,15Z,18Z)-3-Oxotetracosapentaenoyl-CoA + NADH + H+ (R07952, EC 1.1.1.-). Catalysed by (3R)-3-hydroxyacyl-CoA dehydrogenase / 3a,7a,12a-trihydroxy-5b-cholest-24-enoyl-CoA hydratase / enoyl-CoA hydratase 2: HSD17B4.
8. (6Z,9Z,12Z,15Z,18Z)-3-Oxotetracosapentaenoyl-CoA => (4Z,7Z,10Z,13Z,16Z)-Docosapentaenoyl-CoA. (4Z,7Z,10Z,13Z,16Z)-Docosapentaenoyl-CoA + Acetyl-CoA <=> CoA + (6Z,9Z,12Z,15Z,18Z)-3-Oxotetracosapentaenoyl-CoA (R07953, EC 2.3.1.16, 2.3.1.176). Catalysed by acetyl-CoA acyltransferase 1: ACAA1; sterol carrier protein 2: SCP2.

Reaction sequence 5
1. Acetyl-CoA => Malonyl-CoA. ATP + Acetyl-CoA + HCO3- <=> ADP + Orthophosphate + Malonyl-CoA (R00742, EC 6.4.1.2). Catalysed by acetyl-CoA carboxylase / biotin carboxylase 1: ACACA (132003839).
2. Malonyl-CoA => Malonyl-[acyl-carrier protein]. Malonyl-CoA + Acyl-carrier protein <=> CoA + Malonyl-[acyl-carrier protein] (R01626, EC 2.3.1.39, 2.3.1.85). Catalysed by [acyl-carrier-protein] S-malonyltransferase: MCAT (132019142); fatty acid synthase, animal type: FASN.
3. From the substrate of step 1: Acetyl-CoA => Acetyl-[acyl-carrier protein]. Acetyl-CoA + Acyl-carrier protein <=> CoA + Acetyl-[acyl-carrier protein] (R01624, EC 2.3.1.85). Catalysed by fatty acid synthase, animal type: FASN.
4. Acetyl-[acyl-carrier protein] + Malonyl-[acyl-carrier protein] => Acetoacetyl-[acp]. Reaction R04355 (FASN, OXSM), as in step 1 of reaction sequence 1.

Further reactions
- Hexadecanoic acid => Palmitoyl-CoA. ATP + Hexadecanoic acid + CoA <=> AMP + Palmitoyl-CoA + Diphosphate (R01280, EC 6.2.1.3). Catalysed by long-chain-fatty-acid---CoA ligase: ACSL1 (132006511), ACSL4 (132007761), ACSL3 (132013595), ACSL5 (132016782), ACSL6 (132028492); long-chain-fatty-acid---CoA ligase: ACSBG1 (131998951), 132009591.
- Hexadecanoyl-[acp] => Hexadecanoic acid. Hexadecanoyl-[acp] + H2O <=> Acyl-carrier protein + Hexadecanoic acid (R01706, EC 2.3.1.85). Catalysed by fatty acid synthase, animal type: FASN.
- Hexadecanoyl-[acp] => 3-Oxostearoyl-[acp]. Hexadecanoyl-[acp] + Malonyl-[acyl-carrier protein] <=> 3-Oxostearoyl-[acp] + Acyl-carrier protein + CO2 (R07762, EC 2.3.1.179, 2.3.1.199). Catalysed by 3-oxoacyl-[acyl-carrier-protein] synthase II: OXSM; elongation of very long chain fatty acids protein 6: ELOVL6 (132002219).
- Palmitoyl-CoA => Hexadecanoic acid. Palmitoyl-CoA + H2O <=> CoA + Hexadecanoic acid (R01274, EC 3.1.2.22). Catalysed by palmitoyl-protein thioesterase: PPT1 (132000627), PPT2 (132017834).
- Palmitoyl-CoA => 3-Oxostearoyl-CoA. Malonyl-CoA + Palmitoyl-CoA <=> 3-Oxostearoyl-CoA + CoA + CO2 (R07758, EC 2.3.1.199). Catalysed by elongation of very long chain fatty acids protein 6: ELOVL6.
- 3-Oxostearoyl-CoA => 3-Hydroxyoctadecanoyl-CoA. 3-Oxostearoyl-CoA + NADPH + H+ <=> 3-Hydroxyoctadecanoyl-CoA + NADP+ (R07759, EC 1.1.1.330). Catalysed by 17beta-estradiol 17-dehydrogenase / very-long-chain 3-oxoacyl-CoA reductase: 132008188, 132008350.
- 3-Hydroxyoctadecanoyl-CoA => (2E)-Octadecenoyl-CoA. 3-Hydroxyoctadecanoyl-CoA <=> (2E)-Octadecenoyl-CoA + H2O (R07760, EC 4.2.1.134). Catalysed by very-long-chain (3R)-3-hydroxyacyl-CoA dehydratase: HACD3 (131999537), HACD2 (132011865), HACD1 (132020130), HACD4 (132024699).
- (2E)-Octadecenoyl-CoA => Stearoyl-CoA. (2E)-Octadecenoyl-CoA + NADPH + H+ <=> Stearoyl-CoA + NADP+ (R07761, EC 1.3.1.93). Catalysed by very-long-chain enoyl-CoA reductase: TECR (132011088).
- Links Stearoyl-CoA and Oleoyl-CoA. Stearoyl-CoA + 2 Ferrocytochrome b5 + Oxygen + 2 H+ <=> Oleoyl-CoA + 2 Ferricytochrome b5 + 2 H2O (R02222, EC 1.14.19.1). Catalysed by stearoyl-CoA desaturase (Delta-9 desaturase): SCD5 (132003650), SCD (132016700).
- Linoleoyl-CoA => gamma-Linolenoyl-CoA. Linoleoyl-CoA + 2 Ferrocytochrome b5 + Oxygen + 2 H+ <=> gamma-Linolenoyl-CoA + 2 Ferricytochrome b5 + 2 H2O (R03814, EC 1.14.19.3). Catalysed by acyl-CoA 6-desaturase (Delta-6 desaturase): FADS2 (132020124).
- (9Z,12Z,15Z)-Octadecatrienoyl-CoA => (6Z,9Z,12Z,15Z)-Octadecatetraenoyl-CoA. (9Z,12Z,15Z)-Octadecatrienoyl-CoA + 2 Ferrocytochrome b5 + Oxygen + 2 H+ <=> (6Z,9Z,12Z,15Z)-Octadecatetraenoyl-CoA + 2 Ferricytochrome b5 + 2 H2O (R07933, EC 1.14.19.3). Catalysed by acyl-CoA 6-desaturase (Delta-6 desaturase): FADS2.
- Oleoyl-CoA => (6Z,9Z)-Octadecadienoyl-CoA. Oleoyl-CoA + 2 Ferrocytochrome b5 + Oxygen + 2 H+ <=> (6Z,9Z)-Octadecadienoyl-CoA + 2 Ferricytochrome b5 + 2 H2O (R12167, EC 1.14.19.3). Catalysed by acyl-CoA 6-desaturase (Delta-6 desaturase): FADS2.
- L-Palmitoylcarnitine => Palmitoyl-CoA. Palmitoyl-CoA + L-Carnitine <=> CoA + L-Palmitoylcarnitine (R01923, EC 2.3.1.21). Catalysed by carnitine O-palmitoyltransferase 1, liver isoform: CPT1A (132017587); carnitine O-palmitoyltransferase 2: CPT2 (132000891); carnitine O-palmitoyltransferase 1, muscle isoform: CPT1B (132019068); carnitine O-palmitoyltransferase 1, brain isoform: CPT1C (132004879).
- (9Z,12Z,15Z,18Z,21Z)-Tetracosapentaenoyl-CoA => (6Z,9Z,12Z,15Z,18Z,21Z)-Tetracosahexaenoyl-CoA. (9Z,12Z,15Z,18Z,21Z)-Tetracosapentaenoyl-CoA + 2 Ferrocytochrome b5 + Oxygen + 2 H+ <=> (6Z,9Z,12Z,15Z,18Z,21Z)-Tetracosahexaenoyl-CoA + 2 Ferricytochrome b5 + 2 H2O (R11110, EC 1.14.19.3). Catalysed by acyl-CoA 6-desaturase (Delta-6 desaturase): FADS2.
- (9Z,12Z,15Z,18Z)-Tetracosatetraenoyl-CoA => (6Z,9Z,12Z,15Z,18Z)-Tetracosapentaenoyl-CoA. (9Z,12Z,15Z,18Z)-Tetracosatetraenoyl-CoA + 2 Ferrocytochrome b5 + Oxygen + 2 H+ <=> (6Z,9Z,12Z,15Z,18Z)-Tetracosapentaenoyl-CoA + 2 Ferricytochrome b5 + 2 H2O (R11111, EC 1.14.19.3). Catalysed by acyl-CoA 6-desaturase (Delta-6 desaturase): FADS2.
- Icosenoyl-CoA => (8Z,11Z)-Icosadienoyl-CoA. Icosenoyl-CoA + 2 Ferrocytochrome b5 + Oxygen + 2 H+ <=> (8Z,11Z)-Icosadienoyl-CoA + 2 Ferricytochrome b5 + 2 H2O (R12168, EC 1.14.19.3). Catalysed by acyl-CoA 6-desaturase (Delta-6 desaturase): FADS2.
- (8Z,11Z)-Icosadienoyl-CoA => (5Z,8Z,11Z)-Icosatrienoyl-CoA. (8Z,11Z)-Icosadienoyl-CoA + 2 Ferrocytochrome b5 + Oxygen + 2 H+ <=> (5Z,8Z,11Z)-Icosatrienoyl-CoA + 2 Ferricytochrome b5 + 2 H2O (R12169, EC 1.14.19.44). Catalysed by acyl-CoA (8-3)-desaturase (Delta-5 desaturase): FADS1 (132020135).
- (11Z,14Z,17Z)-Icosatrienoyl-CoA => (8Z,11Z,14Z,17Z)-Icosatetraenoyl-CoA. (11Z,14Z,17Z)-Icosatrienoyl-CoA + 2 Ferrocytochrome b5 + Oxygen + 2 H+ <=> (8Z,11Z,14Z,17Z)-Icosatetraenoyl-CoA + 2 Ferricytochrome b5 + 2 H2O (R12170, EC 1.14.19.3). Catalysed by acyl-CoA 6-desaturase (Delta-6 desaturase): FADS2.
- (8Z,11Z,14Z,17Z)-Icosatetraenoyl-CoA => (5Z,8Z,11Z,14Z,17Z)-Icosapentaenoyl-CoA. (8Z,11Z,14Z,17Z)-Icosatetraenoyl-CoA + 2 Ferrocytochrome b5 + Oxygen + 2 H+ <=> (5Z,8Z,11Z,14Z,17Z)-Icosapentaenoyl-CoA + 2 Ferricytochrome b5 + 2 H2O (R11060, EC 1.14.19.44). Catalysed by acyl-CoA (8-3)-desaturase (Delta-5 desaturase): FADS1.
- (11Z,14Z)-Icosadienoyl-CoA => 8,11,14-Eicosatrienoyl-CoA. (11Z,14Z)-Icosadienoyl-CoA + 2 Ferrocytochrome b5 + Oxygen + 2 H+ <=> 8,11,14-Eicosatrienoyl-CoA + 2 Ferricytochrome b5 + 2 H2O (R12171, EC 1.14.19.3). Catalysed by acyl-CoA 6-desaturase (Delta-6 desaturase): FADS2.
- 8,11,14-Eicosatrienoyl-CoA => Arachidonyl-CoA. 8,11,14-Eicosatrienoyl-CoA + 2 Ferrocytochrome b5 + Oxygen + 2 H+ <=> Arachidonyl-CoA + 2 Ferricytochrome b5 + 2 H2O (R11059, EC 1.14.19.44). Catalysed by acyl-CoA (8-3)-desaturase (Delta-5 desaturase): FADS1.
- Malonate => Malonyl-CoA. ATP + Malonate + CoA <=> AMP + Diphosphate + Malonyl-CoA (R12300, EC 6.2.1.76, 6.2.1.-). Catalysed by malonyl-CoA/methylmalonyl-CoA synthetase: ACSF3 (132005584).

Other genes on the map
- ELOVL2 (132017601): elongation of very long chain fatty acids protein 2 [K10205; EC 2.3.1.199]
- ELOVL5 (132017960): elongation of very long chain fatty acids protein 5 [K10244; EC 2.3.1.199]
- ELOVL1 (132000720): elongation of very long chain fatty acids protein 1 isoform X1 [K10247; EC 2.3.1.199]
- ELOVL3 (132015372): elongation of very long chain fatty acids protein 3 [K10248; EC 2.3.1.199]
- ELOVL4 (132018255): elongation of very long chain fatty acids protein 4 isoform X1 [K10249; EC 2.3.1.199]
- ELOVL7 (132028665): elongation of very long chain fatty acids protein 7 isoform X1 [K10250; EC 2.3.1.199]
- HSD17B8 (132017870): (3R)-3-hydroxyacyl-CoA dehydrogenase isoform X1 [K13370; EC 1.1.1.62, 1.1.1.239]

Name of this pathway: Fatty acid metabolism - Mustela nigripes (black-footed ferret)
KEGG pathway mnp01212

Modules complete in this genome
- beta-Oxidation, acyl-CoA synthesis (M00086)
- Fatty acid elongation in endoplasmic reticulum (M00415)
- Fatty acid biosynthesis, initiation (M00082)
- Fatty acid biosynthesis, elongation (M00083)
- Fatty acid elongation in mitochondria (M00085)
- beta-Oxidation (M00087)
- beta-Oxidation, peroxisome, VLCFA (M00861)
- Fatty acid biosynthesis in mitochondria, animals (M00873)
